Pathway: Biosynthesis of cofactors - Rhizorhabdus dicambivorans (part 1 of 2)
KEGG pathway rdi01240
Organism: Rhizorhabdus dicambivorans (Prokaryotes > Bacteria > Alphaproteobacteria > Rhizorhabdus)
Projected from a reference pathway through KEGG orthologs, so not all of it need apply to this organism.
Class: Pathway map

[Tetrahydrofolate biosynthesis, GTP => THF (module M00126, complete in this genome)]
1. GTP => Formamidopyrimidine nucleoside triphosphate. GTP + H2O <=> Formamidopyrimidine nucleoside triphosphate (R00428, EC 3.5.4.16). Catalysed by GTP cyclohydrolase IA: folE (CMV14_12055).
2. Formamidopyrimidine nucleoside triphosphate => 2,5-Diaminopyrimidine nucleoside triphosphate. Formamidopyrimidine nucleoside triphosphate + H2O <=> 2,5-Diaminopyrimidine nucleoside triphosphate + Formate (R05046, EC 3.5.4.16). Catalysed by GTP cyclohydrolase IA: folE.
3. 2,5-Diaminopyrimidine nucleoside triphosphate <=> 2,5-Diamino-6-(5'-triphosphoryl-3',4'-trihydroxy-2'-oxopentyl)-amino-4-oxopyrimidine (R05048, EC 3.5.4.16). Catalysed by GTP cyclohydrolase IA: folE.
4. 2,5-Diamino-6-(5'-triphosphoryl-3',4'-trihydroxy-2'-oxopentyl)-amino-4-oxopyrimidine => 7,8-Dihydroneopterin 3'-triphosphate. 7,8-Dihydroneopterin 3'-triphosphate + H2O <=> 2,5-Diamino-6-(5'-triphosphoryl-3',4'-trihydroxy-2'-oxopentyl)-amino-4-oxopyrimidine (R04639, EC 3.5.4.16). Catalysed by GTP cyclohydrolase IA: folE.
5. 7,8-Dihydroneopterin 3'-triphosphate => Dihydroneopterin phosphate. Reaction R04638. No gene is listed for this step.
6. Dihydroneopterin phosphate => 7,8-Dihydroneopterin. Reaction R04621. No gene is listed for this step.
- Alternative to steps 5-6: 7,8-Dihydroneopterin 3'-triphosphate => 7,8-Dihydroneopterin. 7,8-Dihydroneopterin 3'-triphosphate + 3 H2O <=> 7,8-Dihydroneopterin + 3 Orthophosphate (R04620, EC 3.1.3.1). Catalysed by alkaline phosphatase D: CMV14_12280.
7. 7,8-Dihydroneopterin => 6-(Hydroxymethyl)-7,8-dihydropterin. 7,8-Dihydroneopterin <=> Glycolaldehyde + 6-(Hydroxymethyl)-7,8-dihydropterin (R03504, EC 4.1.2.25). Catalysed by 7,8-dihydroneopterin aldolase/epimerase/oxygenase: CMV14_03825, CMV14_11575.
8. 6-(Hydroxymethyl)-7,8-dihydropterin => 6-Hydroxymethyl-7,8-dihydropterin diphosphate. ATP + 6-(Hydroxymethyl)-7,8-dihydropterin <=> AMP + 6-Hydroxymethyl-7,8-dihydropterin diphosphate (R03503, EC 2.7.6.3). Catalysed by 2-amino-4-hydroxy-6-hydroxymethyldihydropteridine diphosphokinase: folK (CMV14_08965).
9. From the product of step 7: 6-(Hydroxymethyl)-7,8-dihydropterin => Dihydropteroate. 6-(Hydroxymethyl)-7,8-dihydropterin + 4-Aminobenzoate <=> Dihydropteroate + H2O (R03066, EC 2.5.1.15). Catalysed by dihydropteroate synthase: folP (CMV14_17480).
10. From the product of step 8: 6-Hydroxymethyl-7,8-dihydropterin diphosphate => Dihydropteroate. 6-Hydroxymethyl-7,8-dihydropterin diphosphate + 4-Aminobenzoate <=> Diphosphate + Dihydropteroate (R03067, EC 2.5.1.15). Catalysed by dihydropteroate synthase: folP.
11. Dihydropteroate => Dihydrofolate. ATP + Dihydropteroate + L-Glutamate <=> ADP + Orthophosphate + Dihydrofolate (R02237, EC 6.3.2.12, 6.3.2.17). Catalysed by dihydrofolate synthase / folylpolyglutamate synthase: CMV14_01385.
12. Dihydrofolate <=> Tetrahydrofolate. Tetrahydrofolate + NAD+ <=> Dihydrofolate + NADH + H+ (R00936, EC 1.5.1.3). Catalysed by dihydrofolate reductase: CMV14_23120. Alternatively: Tetrahydrofolate + NADP+ <=> Dihydrofolate + NADPH + H+ (R00939, EC 1.5.1.3). Catalysed by dihydrofolate reductase: CMV14_23120.

[Pyrimidine ribonucleotide biosynthesis, UMP => UDP/UTP,CDP/CTP (module M00052, complete in this genome)]
1. UMP <=> UDP. ATP + UMP <=> ADP + UDP (R00158, EC 2.7.4.22). Catalysed by uridylate kinase: CMV14_13445.
2. UDP <=> UTP. ATP + UDP <=> ADP + UTP (R00156, EC 2.7.4.6). Catalysed by nucleoside-diphosphate kinase: CMV14_11165.
3. UTP => CTP. ATP + UTP + Ammonia <=> ADP + Orthophosphate + CTP (R00571, EC 6.3.4.2). Catalysed by CTP synthase: CMV14_23315. Alternatively: ATP + UTP + L-Glutamine + H2O <=> ADP + Orthophosphate + CTP + L-Glutamate (R00573, EC 6.3.4.2). Catalysed by CTP synthase: CMV14_23315.
4. CTP <=> CDP. ATP + CDP <=> ADP + CTP (R00570, EC 2.7.4.6). Catalysed by nucleoside-diphosphate kinase: CMV14_11165.

[NAD biosynthesis, aspartate => quinolinate => NAD (module M00115, complete in this genome)]
1. L-Aspartate => Iminoaspartate. L-Aspartate + Oxygen <=> Iminoaspartate + Hydrogen peroxide (R00481, EC 1.4.3.16). Catalysed by L-aspartate oxidase: CMV14_04845.
2. Iminoaspartate => Quinolinate. Quinolinate + 2 H2O + Orthophosphate <=> Iminoaspartate + Glycerone phosphate (R04292, EC 2.5.1.72). Catalysed by quinolinate synthase: CMV14_16945.
3. Quinolinate => Nicotinate D-ribonucleotide. Nicotinate D-ribonucleotide + Diphosphate + CO2 <=> Quinolinate + 5-Phospho-alpha-D-ribose 1-diphosphate (R03348, EC 2.4.2.19). Catalysed by nicotinate-nucleotide pyrophosphorylase (carboxylating): nadC (CMV14_16940).
4. Nicotinate D-ribonucleotide => Deamino-NAD+. ATP + Nicotinate D-ribonucleotide <=> Diphosphate + Deamino-NAD+ (R03005, EC 2.7.7.18). Catalysed by nicotinate-nucleotide adenylyltransferase: CMV14_03395.
5. Deamino-NAD+ => NAD+. ATP + Deamino-NAD+ + L-Glutamine + H2O <=> AMP + Diphosphate + NAD+ + L-Glutamate (R00257, EC 6.3.5.1). Catalysed by NAD+ synthase (glutamine-hydrolysing): CMV14_03150.

[Coenzyme A biosynthesis, pantothenate => CoA (module M00120, complete in this genome)]
1. Pantothenate => D-4'-Phosphopantothenate. ATP + Pantothenate <=> ADP + D-4'-Phosphopantothenate (R03018, EC 2.7.1.33). Catalysed by type III pantothenate kinase: CMV14_00905.
2. D-4'-Phosphopantothenate => (R)-4'-Phosphopantothenoyl-L-cysteine. CTP + D-4'-Phosphopantothenate + L-Cysteine <=> CMP + Diphosphate + (R)-4'-Phosphopantothenoyl-L-cysteine (R04231, EC 6.3.2.5). Catalysed by phosphopantothenoylcysteine decarboxylase / phosphopantothenate---cysteine ligase: coaBC (CMV14_11000).
3. (R)-4'-Phosphopantothenoyl-L-cysteine => Pantetheine 4'-phosphate. (R)-4'-Phosphopantothenoyl-L-cysteine <=> Pantetheine 4'-phosphate + CO2 (R03269, EC 4.1.1.36). Catalysed by phosphopantothenoylcysteine decarboxylase / phosphopantothenate---cysteine ligase: coaBC.
4. Pantetheine 4'-phosphate => Dephospho-CoA. ATP + Pantetheine 4'-phosphate <=> Diphosphate + Dephospho-CoA (R03035, EC 2.7.7.3). Catalysed by pantetheine-phosphate adenylyltransferase: CMV14_11130.
5. Dephospho-CoA => CoA. ATP + Dephospho-CoA <=> ADP + CoA (R00130, EC 2.7.1.24). Catalysed by dephospho-CoA kinase: CMV14_01725.

[Biotin biosynthesis, pimeloyl-ACP/CoA => biotin (module M00123, complete in this genome)]
1. Pimeloyl-[acyl-carrier protein] => 8-Amino-7-oxononanoate. Pimeloyl-[acyl-carrier protein] + L-Alanine <=> 8-Amino-7-oxononanoate + Acyl-carrier protein + CO2 (R10124, EC 2.3.1.47). Catalysed by 8-amino-7-oxononanoate synthase: CMV14_08690.
2. New starting compound: Pimeloyl-CoA => 8-Amino-7-oxononanoate. Pimeloyl-CoA + L-Alanine <=> 8-Amino-7-oxononanoate + CoA + CO2 (R03210, EC 2.3.1.47). Catalysed by 8-amino-7-oxononanoate synthase: CMV14_08690.
3. 8-Amino-7-oxononanoate => 7,8-Diaminononanoate. S-Adenosyl-L-methionine + 8-Amino-7-oxononanoate <=> S-Adenosyl-4-methylthio-2-oxobutanoate + 7,8-Diaminononanoate (R03231, EC 2.6.1.62). Catalysed by adenosylmethionine---8-amino-7-oxononanoate aminotransferase: CMV14_08680.
4. 7,8-Diaminononanoate => Dethiobiotin. ATP + 7,8-Diaminononanoate + CO2 <=> ADP + Orthophosphate + Dethiobiotin (R03182, EC 6.3.3.3). Catalysed by dethiobiotin synthetase: CMV14_08685.
5. Dethiobiotin => Biotin. Dethiobiotin + Sulfur donor + 2 S-Adenosyl-L-methionine + 2 e- + 2 H+ <=> Biotin + 2 L-Methionine + 2 5'-Deoxyadenosine (R01078, EC 2.8.1.6). Catalysed by biotin synthase: bioB (CMV14_01105).

[Molybdenum cofactor biosynthesis, GTP => molybdenum cofactor (module M00880, complete in this genome)]
1. GTP => (8S)-3',8-Cyclo-7,8-dihydroguanosine 5'-triphosphate. GTP + S-Adenosyl-L-methionine + Reduced acceptor <=> (8S)-3',8-Cyclo-7,8-dihydroguanosine 5'-triphosphate + 5'-Deoxyadenosine + L-Methionine + Acceptor (R09394, EC 4.1.99.22). Catalysed by GTP 3',8-cyclase: moaA (CMV14_05410).
2. (8S)-3',8-Cyclo-7,8-dihydroguanosine 5'-triphosphate => Precursor Z. (8S)-3',8-Cyclo-7,8-dihydroguanosine 5'-triphosphate + H2O <=> Precursor Z + Diphosphate (R11372, EC 4.6.1.17). Catalysed by cyclic pyranopterin monophosphate synthase: moaC (CMV14_00435).
3. Precursor Z => Molybdopterin. Precursor Z + 2 Thiocarboxy-[sulfur-carrier protein] <=> Molybdopterin + 2 Sulfur-carrier protein (R09395, EC 2.8.1.12). Catalysed by molybdopterin synthase catalytic subunit: CMV14_04720.
4. Molybdopterin => Adenylated molybdopterin. ATP + Molybdopterin <=> Diphosphate + Adenylated molybdopterin (R09726, EC 2.7.7.75). Catalysed by molybdopterin adenylyltransferase: moaB (CMV14_06640).
5. Adenylated molybdopterin => Molybdoenzyme molybdenum cofactor. Adenylated molybdopterin + Molybdate <=> Molybdoenzyme molybdenum cofactor + AMP + H2O (R09735, EC 2.10.1.1). Catalysed by molybdopterin molybdotransferase: CMV14_00440.

[Adenine ribonucleotide biosynthesis, IMP => ADP,ATP (module M00049, complete in this genome)]
1. IMP => N6-(1,2-Dicarboxyethyl)-AMP. GTP + IMP + L-Aspartate <=> GDP + Orthophosphate + N6-(1,2-Dicarboxyethyl)-AMP (R01135, EC 6.3.4.4). Catalysed by adenylosuccinate synthase: CMV14_17110.
2. N6-(1,2-Dicarboxyethyl)-AMP => AMP. N6-(1,2-Dicarboxyethyl)-AMP <=> Fumarate + AMP (R01083, EC 4.3.2.2). Catalysed by adenylosuccinate lyase: CMV14_18400.
3. AMP => ADP. ATP + AMP <=> 2 ADP (R00127, EC 2.7.4.3). Catalysed by adenylate kinase: CMV14_08080.
4. ADP => ATP. ATP + NDP <=> ADP + Nucleoside triphosphate (R00331, EC 2.7.4.6). Catalysed by nucleoside-diphosphate kinase: CMV14_11165.

[Lipoic acid biosynthesis, plants and bacteria, octanoyl-ACP => dihydrolipoyl-E2/H (module M00881, complete in this genome)]
1. Octanoyl-[acp] => [Lipoyl-carrier protein E2]-N6-octanoyl-L-lysine. Octanoyl-[acp] + Lipoyl-carrier protein E2 <=> [Lipoyl-carrier protein E2]-N6-octanoyl-L-lysine + Acyl-carrier protein (R12427, EC 2.3.1.181). Catalysed by lipoyl(octanoyl) transferase: CMV14_07755.
2. [Lipoyl-carrier protein E2]-N6-octanoyl-L-lysine => Enzyme N6-(dihydrolipoyl)lysine. [Lipoyl-carrier protein E2]-N6-octanoyl-L-lysine + [Fe-S] cluster scaffold protein carrying a [4Fe-4S]2+ cluster + 2 S-Adenosyl-L-methionine + 2 Reduced [2Fe-2S] ferredoxin + 8 H+ <=> Enzyme N6-(dihydrolipoyl)lysine + [Fe-S] cluster scaffold protein + 2 Hydrogen sulfide + 4 Fe2+ + 2 L-Methionine + 2 5'-Deoxyadenosine + 2 Oxidized [2Fe-2S] ferredoxin (R12423, EC 2.8.1.8). Catalysed by lipoyl synthase: lipA (CMV14_13965).
3. From the substrate of step 1: Octanoyl-[acp] => [Glycine cleavage system H]-N6-octanoyl-L-lysine. Octanoyl-[acp] + Glycine cleavage system H <=> [Glycine cleavage system H]-N6-octanoyl-L-lysine + Acyl-carrier protein (R12428, EC 2.3.1.181). Catalysed by lipoyl(octanoyl) transferase: CMV14_07755.
4. [Glycine cleavage system H]-N6-octanoyl-L-lysine => Dihydrolipoylprotein. [Glycine cleavage system H]-N6-octanoyl-L-lysine + [Fe-S] cluster scaffold protein carrying a [4Fe-4S]2+ cluster + 2 S-Adenosyl-L-methionine + 2 Reduced [2Fe-2S] ferredoxin + 8 H+ <=> Dihydrolipoylprotein + [Fe-S] cluster scaffold protein + 2 Hydrogen sulfide + 4 Fe2+ + 2 L-Methionine + 2 5'-Deoxyadenosine + 2 Oxidized [2Fe-2S] ferredoxin (R12424, EC 2.8.1.8). Catalysed by lipoyl synthase: lipA.

[Glutathione biosynthesis, glutamate => glutathione (module M00118, complete in this genome)]
1. L-Glutamate => gamma-L-Glutamyl-L-cysteine. ATP + L-Glutamate + L-Cysteine <=> ADP + Orthophosphate + gamma-L-Glutamyl-L-cysteine (R00894, EC 6.3.2.2). Catalysed by glutamate---cysteine ligase: CMV14_23390.
2. gamma-L-Glutamyl-L-cysteine => Glutathione. ATP + gamma-L-Glutamyl-L-cysteine + Glycine <=> ADP + Orthophosphate + Glutathione (R00497, EC 6.3.2.3). Catalysed by glutathione synthase: CMV14_12130.

[Heme biosynthesis, plants and bacteria, glutamate => heme (module M00121, partly present)]
1. L-Glutamate => L-Glutamyl-tRNA(Glu). tRNA(Glu) + L-Glutamate + ATP <=> L-Glutamyl-tRNA(Glu) + Diphosphate + AMP (R05578, EC 6.1.1.17). Catalysed by glutamyl-tRNA synthetase: CMV14_00455.
2. L-Glutamyl-tRNA(Glu) => (S)-4-Amino-5-oxopentanoate. Reaction R04109. No gene is listed for this step.
3. (S)-4-Amino-5-oxopentanoate => 5-Aminolevulinate. Reaction R02272. No gene is listed for this step.
4. 5-Aminolevulinate => Porphobilinogen. 2 5-Aminolevulinate <=> Porphobilinogen + 2 H2O (R00036, EC 4.2.1.24). Catalysed by porphobilinogen synthase: CMV14_14850.
5. Porphobilinogen => Hydroxymethylbilane. 4 Porphobilinogen + H2O <=> Hydroxymethylbilane + 4 Ammonia (R00084, EC 2.5.1.61). Catalysed by hydroxymethylbilane synthase: CMV14_04795.
6. Hydroxymethylbilane => Uroporphyrinogen III. Hydroxymethylbilane <=> Uroporphyrinogen III + H2O (R03165, EC 4.2.1.75). Catalysed by uroporphyrinogen-III synthase: CMV14_04790.
7. Uroporphyrinogen III => Coproporphyrinogen III. Uroporphyrinogen III <=> Coproporphyrinogen III + 4 CO2 (R03197, EC 4.1.1.37). Catalysed by uroporphyrinogen decarboxylase: CMV14_01745.
8. Coproporphyrinogen III => Protoporphyrinogen IX. Coproporphyrinogen III + Oxygen <=> Protoporphyrinogen IX + 2 CO2 + 2 H2O (R03220, EC 1.3.3.3). Catalysed by coproporphyrinogen III oxidase: CMV14_07770. Alternatively: Coproporphyrinogen III + 2 S-Adenosyl-L-methionine <=> Protoporphyrinogen IX + 2 CO2 + 2 L-Methionine + 2 5'-Deoxyadenosine (R06895, EC 1.3.98.3). Catalysed by oxygen-independent coproporphyrinogen III oxidase: hemN (CMV14_05215).
9. Protoporphyrinogen IX => Protoporphyrin. Protoporphyrinogen IX + 3 Acceptor <=> Protoporphyrin + 3 Reduced acceptor (R12605, EC 1.3.99.-). Catalysed by protoporphyrinogen IX oxidase: CMV14_01750.
10. Protoporphyrin => Heme. Protoporphyrin + Fe2+ <=> Heme + 2 H+ (R00310, EC 4.98.1.1). Catalysed by protoporphyrin/coproporphyrin ferrochelatase: CMV14_15420.

[Pimeloyl-ACP biosynthesis, BioC-BioH pathway, malonyl-ACP => pimeloyl-ACP (module M00572, partly present)]
1. Malonyl-[acyl-carrier protein] => Malonyl-[acp] methyl ester. S-Adenosyl-L-methionine + Malonyl-[acyl-carrier protein] <=> S-Adenosyl-L-homocysteine + Malonyl-[acp] methyl ester (R09543, EC 2.1.1.197). Catalysed by malonyl-CoA O-methyltransferase: CMV14_02585.
2. Malonyl-[acp] methyl ester => 3-Ketoglutaryl-[acp] methyl ester. Malonyl-[acp] methyl ester + Malonyl-[acyl-carrier protein] <=> 3-Ketoglutaryl-[acp] methyl ester + CO2 + Acyl-carrier protein (R10115, EC 2.3.1.179). Catalysed by 3-oxoacyl-[acyl-carrier-protein] synthase II: fabF (CMV14_11455).
3. 3-Ketoglutaryl-[acp] methyl ester => 3-Hydroxyglutaryl-[acp] methyl ester. 3-Ketoglutaryl-[acp] methyl ester + NADPH + H+ <=> 3-Hydroxyglutaryl-[acp] methyl ester + NADP+ (R10116, EC 1.1.1.100). Catalysed by 3-oxoacyl-[acyl-carrier protein] reductase: CMV14_03660, CMV14_05160, CMV14_05465, CMV14_05620, CMV14_07325, CMV14_08325, CMV14_09390, CMV14_10195, CMV14_10270, fabG (CMV14_11445), CMV14_12510, CMV14_15980, CMV14_16835, CMV14_16855, CMV14_18860.
4. 3-Hydroxyglutaryl-[acp] methyl ester => Enoylglutaryl-[acp] methyl ester. 3-Hydroxyglutaryl-[acp] methyl ester <=> Enoylglutaryl-[acp] methyl ester + H2O (R10117, EC 4.2.1.59). Catalysed by 3-hydroxyacyl-[acyl-carrier-protein] dehydratase: fabZ (CMV14_13405).
5. Enoylglutaryl-[acp] methyl ester => Glutaryl-[acp] methyl ester. Enoylglutaryl-[acp] methyl ester + NADPH + H+ <=> Glutaryl-[acp] methyl ester + NADP+ (R10118, EC 1.3.1.10). Catalysed by enoyl-[acyl-carrier protein] reductase I: CMV14_17230, CMV14_25180.
6. Glutaryl-[acp] methyl ester => 3-Ketopimeloyl-[acp] methyl ester. Glutaryl-[acp] methyl ester + Malonyl-[acyl-carrier protein] <=> 3-Ketopimeloyl-[acp] methyl ester + CO2 + Acyl-carrier protein (R10119, EC 2.3.1.179). Catalysed by 3-oxoacyl-[acyl-carrier-protein] synthase II: fabF.
7. 3-Ketopimeloyl-[acp] methyl ester => 3-Hydroxypimeloyl-[acp] methyl ester. 3-Ketopimeloyl-[acp] methyl ester + NADPH + H+ <=> 3-Hydroxypimeloyl-[acp] methyl ester + NADP+ (R10120, EC 1.1.1.100). Catalysed by 3-oxoacyl-[acyl-carrier protein] reductase: CMV14_03660, CMV14_05160, CMV14_05465, CMV14_05620, CMV14_07325, CMV14_08325, CMV14_09390, CMV14_10195, CMV14_10270, fabG, CMV14_12510, CMV14_15980, CMV14_16835, CMV14_16855, CMV14_18860.
8. 3-Hydroxypimeloyl-[acp] methyl ester => Enoylpimeloyl-[acp] methyl ester. 3-Hydroxypimeloyl-[acp] methyl ester <=> Enoylpimeloyl-[acp] methyl ester + H2O (R10121, EC 4.2.1.59). Catalysed by 3-hydroxyacyl-[acyl-carrier-protein] dehydratase: fabZ.
9. Enoylpimeloyl-[acp] methyl ester => Pimeloyl-[acyl-carrier protein] methyl ester. Enoylpimeloyl-[acp] methyl ester + NADPH + H+ <=> Pimeloyl-[acyl-carrier protein] methyl ester + NADP+ (R10122, EC 1.3.1.10). Catalysed by enoyl-[acyl-carrier protein] reductase I: CMV14_17230, CMV14_25180.
10. Pimeloyl-[acyl-carrier protein] methyl ester => Pimeloyl-[acyl-carrier protein]. Reaction R09725. No gene is listed for this step.

[Riboflavin biosynthesis, plants and bacteria, GTP => riboflavin/FMN/FAD (module M00125, partly present)]
1. GTP => 2,5-Diamino-6-(5-phospho-D-ribosylamino)pyrimidin-4(3H)-one. GTP + 4 H2O <=> Formate + 2,5-Diamino-6-(5-phospho-D-ribosylamino)pyrimidin-4(3H)-one + 2 Orthophosphate (R00425, EC 3.5.4.25). Catalysed by GTP cyclohydrolase II: ribA (CMV14_23105); 3,4-dihydroxy 2-butanone 4-phosphate synthase / GTP cyclohydrolase II: CMV14_07450.
2. 2,5-Diamino-6-(5-phospho-D-ribosylamino)pyrimidin-4(3H)-one => 5-Amino-6-(5'-phosphoribosylamino)uracil. Reaction R03459. No gene is listed for this step.
3. 5-Amino-6-(5'-phosphoribosylamino)uracil => 5-Amino-6-(5'-phospho-D-ribitylamino)uracil. Reaction R03458. No gene is listed for this step.
4. 5-Amino-6-(5'-phospho-D-ribitylamino)uracil => 5-Amino-6-(1-D-ribitylamino)uracil. Reaction R07280. No gene is listed for this step.
5. New starting compound: D-Ribulose 5-phosphate => L-3,4-Dihydroxybutan-2-one 4-phosphate. D-Ribulose 5-phosphate <=> L-3,4-Dihydroxybutan-2-one 4-phosphate + Formate (R07281, EC 4.1.99.12). Catalysed by 3,4-dihydroxy 2-butanone 4-phosphate synthase / GTP cyclohydrolase II: CMV14_07450.
6. 5-Amino-6-(1-D-ribitylamino)uracil + L-3,4-Dihydroxybutan-2-one 4-phosphate => 6,7-Dimethyl-8-(D-ribityl)lumazine. 5-Amino-6-(1-D-ribitylamino)uracil + L-3,4-Dihydroxybutan-2-one 4-phosphate <=> 6,7-Dimethyl-8-(D-ribityl)lumazine + 2 H2O + Orthophosphate (R04457, EC 2.5.1.78). Catalysed by 6,7-dimethyl-8-ribityllumazine synthase: CMV14_00065.
7. 6,7-Dimethyl-8-(D-ribityl)lumazine => Riboflavin. 2 6,7-Dimethyl-8-(D-ribityl)lumazine <=> Riboflavin + 5-Amino-6-(1-D-ribitylamino)uracil (R00066, EC 2.5.1.9). Catalysed by riboflavin synthase: CMV14_00055.
8. Riboflavin => FMN. ATP + Riboflavin <=> ADP + FMN (R00549, EC 2.7.1.26). Catalysed by riboflavin kinase / FMN adenylyltransferase: CMV14_14750, CMV14_23125.
9. FMN => FAD. ATP + FMN <=> Diphosphate + FAD (R00161, EC 2.7.7.2). Catalysed by riboflavin kinase / FMN adenylyltransferase: CMV14_14750, CMV14_23125.

[De novo pyrimidine biosynthesis, glutamine (+ PRPP) => UMP (module M00051, partly present)]
1. L-Glutamine => Carbamoyl phosphate. 2 ATP + L-Glutamine + HCO3- + H2O <=> 2 ADP + Orthophosphate + L-Glutamate + Carbamoyl phosphate (R00575, EC 6.3.5.5). Catalysed by carbamoyl-phosphate synthase large subunit: CMV14_13555; carbamoyl-phosphate synthase small subunit: CMV14_13565.
2. Carbamoyl phosphate => N-Carbamoyl-L-aspartate. Carbamoyl phosphate + L-Aspartate <=> Orthophosphate + N-Carbamoyl-L-aspartate (R01397, EC 2.1.3.2). Catalysed by aspartate carbamoyltransferase catalytic subunit: pyrB (CMV14_11955).
3. N-Carbamoyl-L-aspartate => (S)-Dihydroorotate. (S)-Dihydroorotate + H2O <=> N-Carbamoyl-L-aspartate (R01993, EC 3.5.2.3). Catalysed by dihydroorotase: CMV14_01490, CMV14_11950.
4. (S)-Dihydroorotate => Orotate. (S)-Dihydroorotate + Quinone <=> Orotate + Hydroquinone (R01868, EC 1.3.5.2). Catalysed by dihydroorotate dehydrogenase: CMV14_02905.
5. Orotate + 5-Phospho-alpha-D-ribose 1-diphosphate => Orotidine 5'-phosphate. Orotidine 5'-phosphate + Diphosphate <=> Orotate + 5-Phospho-alpha-D-ribose 1-diphosphate (R01870, EC 2.4.2.10). Catalysed by orotate phosphoribosyltransferase: CMV14_21540.
6. Orotidine 5'-phosphate => UMP. Orotidine 5'-phosphate <=> UMP + CO2 (R00965, EC 4.1.1.23). Catalysed by orotidine-5'-phosphate decarboxylase: CMV14_06595.

[Ubiquinone biosynthesis, prokaryotes, chorismate (+ polyprenyl-PP) => ubiquinol (module M00117, partly present)]
1. Chorismate <=> 4-Hydroxybenzoate. Reaction R01302. No gene is listed for this step.
2. 4-Hydroxybenzoate + all-trans-Polyprenyl diphosphate => 4-Hydroxy-3-polyprenylbenzoate. all-trans-Polyprenyl diphosphate + 4-Hydroxybenzoate <=> 4-Hydroxy-3-polyprenylbenzoate + Diphosphate (R05000, EC 2.5.1.39). Catalysed by 4-hydroxybenzoate polyprenyltransferase: CMV14_23380.
3. 4-Hydroxy-3-polyprenylbenzoate => 2-Polyprenylphenol. Reaction R04985. No gene is listed for this step.
